One subsystem of AGORA2 Staphylococcus aureus B40950, a genome-scale metabolic model of Staphylococcus aureus B40950, version 2.01: 7 reactions and 5 genes.

reaction | equation | compartment | EC | gene rule | PMID
5-aminosalicylic acid acetylation | 5-Aminosalicylic Acid (Mesalamine) [extracellular space] + Acetyl-CoA [cytosol] -> N-Acetyl-5-Aminosalicylic Acid [extracellular space] + CoA [cytosol] | several | - | 1157038.3.2593_49.peg | -
Glycerone Phosphate Phosphohydrolase (Fostamatinib) | O2 [extracellular space] + R788 (Fostamatinib) [extracellular space] -> CO2 [extracellular space] + H+ [cytosol] + phosphate [cytosol] + R406 [extracellular space] | several | - | 1157038.3.2521.peg | -
Chloramphenicol Microbiota nitroreduction | Chloramphenicol + H+ + NADPH <-> H2O + NADP+ + Nitrosochloramphenicol | cytosol | - | 1157038.3.2413.peg or 1157038.3.2414.peg | -
Clonazepam Microbiota nitroreduction | Clonazepam + 3 H+ + 3 NADPH <-> 7-Aminoclonazepam + 2 H2O + 3 NADP+ | cytosol | - | 1157038.3.2413.peg or 1157038.3.2414.peg | -
Cytidine Deaminase (Gemcitabine) | Gemcitabine + H2O + H+ -> 2,2-Difluorodeoxyuridine + Ammonium | cytosol | - | 1157038.3.1458.peg | -
5-aminosalicylic acid acetylation | Acetyl-CoA [cytosol] + Isoniazid [extracellular space] <-> N-Acetylisoniazid [extracellular space] + CoA [cytosol] | several | - | 1157038.3.2593_49.peg | -
Nitrazepam Microbiota nitroreduction | 3 H+ + 3 NADPH + Nitrazepam, Benzalin, Neozepam <-> 7-Amino Nitrozepam + 2 H2O + 3 NADP+ | cytosol | - | 1157038.3.2413.peg or 1157038.3.2414.peg | -

Subsystem: Drug metabolism